One subsystem of SRR9206008.asm1 (Gibbons-Lab/2021_microbiome_course_data), a genome-scale metabolic model of an organism or community that the file does not name: 28 reactions and 32 genes.
The model file names no subsystems; reactions are grouped by the subsystem or pathway that their identifiers have in BiGG, VMH, KEGG or MetaCyc, so a group may be only a fragment of its pathway.

- L-Aspartate + GTP + IMP => N6-(1,2-Dicarboxyethyl)-AMP + GDP + 2 H+ + Phosphate in the cytosol. Adenylosuccinate synthase (EC 6.3.4.4), encoded by k141_41_71.
- N6-(1,2-Dicarboxyethyl)-AMP <=> AMP + Fumarate in the cytosol. Adenylsuccinate lyase (EC 4.3.2.2), encoded by k141_72_108.
- (S)-2-[5-Amino-1-(5-phospho-D-ribosyl)imidazole-4-carboxamido]succinate <=> 5-Amino-1-(5-Phospho-D-ribosyl)imidazole-4-carboxamide + Fumarate in the cytosol. Adenylosuccinate lyase (EC 4.3.2.2), encoded by k141_72_108.
- 10-Formyltetrahydrofolate + 5-Amino-1-(5-Phospho-D-ribosyl)imidazole-4-carboxamide <=> 5-Formamido-1-(5-phospho-D-ribosyl)imidazole-4-carboxamide + 5,6,7,8-Tetrahydrofolate in the cytosol. Phosphoribosylaminoimidazolecarboxamide formyltransferase (EC 2.1.2.3), encoded by k141_34_63 or k141_9_11.
- H2O + IMP <=> 5-Formamido-1-(5-phospho-D-ribosyl)imidazole-4-carboxamide in the cytosol. IMP cyclohydrolase (EC 2.1.2.3, 3.5.4.10), encoded by k141_34_63 or k141_9_11.
- 10-Formyltetrahydrofolate + N1-(5-Phospho-D-ribosyl)glycinamide <=> N2-Formyl-N1-(5-phospho-D-ribosyl)glycinamide + H+ + 5,6,7,8-Tetrahydrofolate in the cytosol. Phosphoribosylglycinamide formyltransferase (EC 2.1.2.2), encoded by k141_11_15 or k141_5_25 or k141_73_123.
- ATP + N2-Formyl-N1-(5-phospho-D-ribosyl)glycinamide + L-Glutamine + H2O => ADP + 2-(Formamido)-N1-(5-phospho-D-ribosyl)acetamidine + L-Glutamate + 2 H+ + Phosphate in the cytosol. Phosphoribosylformylglycinamidine synthase (EC 6.3.5.3), encoded by k141_49_393.
- ATP + 2-(Formamido)-N1-(5-phospho-D-ribosyl)acetamidine => ADP + 5-amino-1-(5-phospho-D-ribosyl)imidazole + H+ + Phosphate in the cytosol. Phosphoribosylaminoimidazole synthase (EC 6.3.3.1), encoded by k141_5_25.
- 5-amino-1-(5-phospho-D-ribosyl)imidazole + ATP + Bicarbonate => 5-phosphoribosyl-5-carboxyaminoimidazole + ADP + H+ + Phosphate in the cytosol. Phosphoribosylaminoimidazole carboxylase (EC 6.3.4.18), encoded by k141_4_30 or k141_73_123.
- 5-amino-1-(5-phospho-D-ribosyl)imidazole-4-carboxylate <=> 5-phosphoribosyl-5-carboxyaminoimidazole in the cytosol. Phosphoribosylaminoimidazole carboxylase (mutase rxn) (EC 5.4.99.18), encoded by k141_4_30.
- (S)-Dihydroorotate + Fumarate => Orotate + Succinate in the cytosol. Fumarate dependent DHORD (EC 1.3.98.1), encoded by k141_34_292 or k141_49_71 or k141_73_132.
- Orotidine 5'-phosphate + Diphosphate <=> Orotate + 5-Phospho-alpha-D-ribose 1-diphosphate in the cytosol. Orotate phosphoribosyltransferase (EC 2.4.2.10), encoded by k141_45_127.
- L-Glutamine + H2O + 5-Phospho-alpha-D-ribose 1-diphosphate => L-Glutamate + Diphosphate + 5-Phospho-beta-D-ribosylamine in the cytosol. Glutamine phosphoribosyldiphosphate amidotransferase (EC 2.4.2.14), encoded by k141_29_152 or k141_34_95.
- ATP + Glycine + 5-Phospho-beta-D-ribosylamine <=> ADP + N1-(5-Phospho-D-ribosyl)glycinamide + H+ + Phosphate in the cytosol. Phosphoribosylglycinamide synthase (EC 6.3.4.13), encoded by k141_5_25.
- ATP + Formate + N1-(5-Phospho-D-ribosyl)glycinamide => ADP + N2-Formyl-N1-(5-phospho-D-ribosyl)glycinamide + H+ + Phosphate in the cytosol. GAR transformylase-T (EC 2.1.2.-), encoded by k141_11_15 or k141_73_123.
- L-Aspartate + Carbamoyl phosphate => N-Carbamoyl-L-aspartate + H+ + Phosphate in the cytosol. Aspartate carbamoyltransferase (EC 2.1.3.2), encoded by k141_34_97 or k141_73_86 or (k141_49_205 and k141_73_86) or (k141_73_86 and k141_73_87).
- (S)-Dihydroorotate + H2O <=> N-Carbamoyl-L-aspartate + H+ in the cytosol. Dihydroorotase (EC 3.5.2.3), encoded by k141_34_97 or k141_49_1 or k141_49_205.
- ATP + L-Glutamine + H2O + UTP => ADP + CTP + L-Glutamate + 2 H+ + Phosphate in the cytosol. CTP synthase (glutamine) (EC 6.3.4.2), encoded by k141_34_131.
- (S)-Dihydroorotate + Ubiquinone-8 => Orotate + Ubiquinol-8 in the cytosol. Dihydoorotic acid dehydrogenase (quinone8), encoded by k141_34_293 or k141_73_132 or (k141_34_292 and k141_34_293).
- (S)-Dihydroorotate + Menaquinone 8 => Menaquinol 8 + Orotate in the cytosol. Dihydroorotic acid (menaquinone-8), encoded by k141_73_132 or (k141_34_292 and k141_34_293).
- (S)-Dihydroorotate + O2 => Hydrogen peroxide + Orotate in the cytosol. Dihydoorotic acid dehydrogenase  irreversible (EC 1.3.99.11), encoded by k141_34_292 or (k141_34_292 and k141_34_293).
- H2O + IMP + NAD+ => H+ + NADH + Xanthosine 5'-phosphate in the cytosol. IMP dehydrogenase (EC 1.1.1.205), encoded by k141_53_93 or k141_72_56.
- ATP + Ammonium + Xanthosine 5'-phosphate => AMP + GMP + 2 H+ + Diphosphate in the cytosol. GMP synthase (EC 6.3.5.2), encoded by k141_23_135 or k141_49_133.
- DATP + GMP <=> DADP + GDP in the cytosol. Guanylate kinase  GMPdATP (EC 2.7.4.8), encoded by k141_53_243.
- ATP + L-Glutamine + H2O + Xanthosine 5'-phosphate => AMP + L-Glutamate + GMP + 2 H+ + Diphosphate in the cytosol. GMP synthase (EC 6.3.5.2), encoded by k141_23_135 or k141_49_133.
- H+ + Orotidine 5'-phosphate => CO2 + UMP in the cytosol. Orotidine-5'-phosphate decarboxylase (EC 4.1.1.23), encoded by k141_33_224.
- 5-amino-1-(5-phospho-D-ribosyl)imidazole-4-carboxylate + L-Aspartate + ATP => (S)-2-[5-Amino-1-(5-phospho-D-ribosyl)imidazole-4-carboxamido]succinate + ADP + H+ + Phosphate in the cytosol. Phosphoribosylaminoimidazolesuccinocarboxamide synthase (EC 6.3.2.6), encoded by k141_33_232.
- Alpha-D-Ribose 5-phosphate + Uracil <=> H2O + Pseudouridine 5 phosphate in the cytosol. YUMP synthetase, encoded by k141_1_22 or (k141_45_147 and k141_46_49).

Genes: k141_72_108, k141_41_71, k141_34_63, k141_9_11, k141_4_30, k141_73_123, k141_34_97, k141_73_86, k141_49_205, k141_73_87, k141_34_131, k141_34_293, k141_73_132, k141_34_292, k141_49_71, k141_49_1, k141_11_15, k141_5_25, k141_53_243, k141_29_152, k141_34_95, k141_23_135, k141_49_133, k141_53_93, k141_72_56, k141_33_224, k141_45_127, k141_33_232, k141_49_393, k141_1_22, k141_45_147, k141_46_49

Subsystem: Purine and Pyrimidine Biosynthesis